Model Exported from COBRA Toolbox (emilpaulitz/PCM): Water-water cycle (part 36 of 43)
Organism: an organism or community that the file does not name
1219 reactions and 68 genes.

1053. photosystem II (PSII_h_EXP_540), EC 1.10.3.9
   2 H2O, water [chloroplast] + 4 H+, proton [chloroplast] + 4 Photon [chloroplast] + 2 Plastoquinone-9 [chloroplast] + 0.00586738 prot_G00210 [chloroplast] + 0.00847227 prot_G00221 [chloroplast] + 0.0043989 prot_G00256 [chloroplast] + 0.00851752 prot_G00338 [chloroplast] + 0.00354605 prot_G00504 [chloroplast] + 0.00411388 prot_G00621 [chloroplast] + 0.00334461 prot_G00713 [chloroplast] + 0.0106049 prot_G00799 [chloroplast] + 0.00747528 prot_G01071 [chloroplast] + 0.0033811 prot_G01571 [chloroplast] + 0.0118793 prot_G01573 [chloroplast] + 0.00330264 prot_G01630 [chloroplast] + 0.0112498 prot_G01666 [chloroplast] + 0.0170967 prot_G01700 [chloroplast] + 0.0254697 prot_G01707 [chloroplast] + 0.00150243 prot_P56781 [chloroplast] + 0.0025454 prot_P56782 [chloroplast] + 0.00239724 prot_P56790 [chloroplast] + 0.00163125 prot_P60129 [chloroplast] + 0.00139477 prot_P61839 [chloroplast] + 0.00161446 prot_P62095 [chloroplast] + 0.00152104 prot_P62100 [chloroplast] + 0.00138054 prot_P62109 [chloroplast] + 0.00172321 prot_P62113 [chloroplast] => O2, oxygen [chloroplast] + 4 H+, proton [thylakoidLumen] + 2 Plastoquinol-9 [chloroplast]
   Genes: ATIshikawa_CG10200 and ATIshikawa_CG10250 and ATIshikawa_CG10510 and ATIshikawa_CG11170 and ATIshikawa_CG11180 and ATIshikawa_CG11470 and ATIshikawa_1G15610 and ATIshikawa_1G42930 and ATIshikawa_1G60460 and ATIshikawa_1G71010 and ATIshikawa_2G14360 and ATIshikawa_2G29790 and ATIshikawa_3G30240 and ATIshikawa_3G46160 and ATIshikawa_4G14180 and AtCg00070 and AtCg00080 and AtCg00220 and AtCg00300 and AtCg00550 and AtCg00560 and AtCg00570 and AtCg00690 and AtCg00700

1054. photosystem II (PSII_h_EXP_541), EC 1.10.3.9
   2 H2O, water [chloroplast] + 4 H+, proton [chloroplast] + 4 Photon [chloroplast] + 2 Plastoquinone-9 [chloroplast] + 0.00586738 prot_G00210 [chloroplast] + 0.00847227 prot_G00221 [chloroplast] + 0.0043989 prot_G00256 [chloroplast] + 0.00851752 prot_G00338 [chloroplast] + 0.00354605 prot_G00504 [chloroplast] + 0.00411388 prot_G00621 [chloroplast] + 0.00334461 prot_G00713 [chloroplast] + 0.0106049 prot_G00799 [chloroplast] + 0.00747528 prot_G01071 [chloroplast] + 0.0170967 prot_G01548 [chloroplast] + 0.0033811 prot_G01571 [chloroplast] + 0.0118793 prot_G01573 [chloroplast] + 0.0109669 prot_G01615 [chloroplast] + 0.00330264 prot_G01630 [chloroplast] + 0.0112498 prot_G01666 [chloroplast] + 0.00150243 prot_P56781 [chloroplast] + 0.0025454 prot_P56782 [chloroplast] + 0.00239724 prot_P56790 [chloroplast] + 0.00163125 prot_P60129 [chloroplast] + 0.00139477 prot_P61839 [chloroplast] + 0.00161446 prot_P62095 [chloroplast] + 0.00152104 prot_P62100 [chloroplast] + 0.00138054 prot_P62109 [chloroplast] + 0.00172321 prot_P62113 [chloroplast] => O2, oxygen [chloroplast] + 4 H+, proton [thylakoidLumen] + 2 Plastoquinol-9 [chloroplast]
   Genes: ATIshikawa_CG10200 and ATIshikawa_CG10210 and ATIshikawa_CG10250 and ATIshikawa_CG11170 and ATIshikawa_CG11460 and ATIshikawa_CG11470 and ATIshikawa_1G15610 and ATIshikawa_1G42930 and ATIshikawa_1G60460 and ATIshikawa_1G71010 and ATIshikawa_2G14360 and ATIshikawa_2G29790 and ATIshikawa_3G30240 and ATIshikawa_3G46160 and ATIshikawa_4G14180 and AtCg00070 and AtCg00080 and AtCg00220 and AtCg00300 and AtCg00550 and AtCg00560 and AtCg00570 and AtCg00690 and AtCg00700

1055. photosystem II (PSII_h_EXP_542), EC 1.10.3.9
   2 H2O, water [chloroplast] + 4 H+, proton [chloroplast] + 4 Photon [chloroplast] + 2 Plastoquinone-9 [chloroplast] + 0.00586738 prot_G00210 [chloroplast] + 0.00847227 prot_G00221 [chloroplast] + 0.0043989 prot_G00256 [chloroplast] + 0.00851752 prot_G00338 [chloroplast] + 0.00354605 prot_G00504 [chloroplast] + 0.00411388 prot_G00621 [chloroplast] + 0.00334461 prot_G00713 [chloroplast] + 0.0106049 prot_G00799 [chloroplast] + 0.00747528 prot_G01071 [chloroplast] + 0.0170967 prot_G01548 [chloroplast] + 0.00330264 prot_G01630 [chloroplast] + 0.0254391 prot_G01638 [chloroplast] + 0.0112498 prot_G01666 [chloroplast] + 0.0118793 prot_G01703 [chloroplast] + 0.0033811 prot_G01706 [chloroplast] + 0.00150243 prot_P56781 [chloroplast] + 0.0025454 prot_P56782 [chloroplast] + 0.00239724 prot_P56790 [chloroplast] + 0.00163125 prot_P60129 [chloroplast] + 0.00139477 prot_P61839 [chloroplast] + 0.00161446 prot_P62095 [chloroplast] + 0.00152104 prot_P62100 [chloroplast] + 0.00138054 prot_P62109 [chloroplast] + 0.00172321 prot_P62113 [chloroplast] => O2, oxygen [chloroplast] + 4 H+, proton [thylakoidLumen] + 2 Plastoquinol-9 [chloroplast]
   Genes: ATIshikawa_CG10140 and ATIshikawa_CG10200 and ATIshikawa_CG10440 and ATIshikawa_CG11170 and ATIshikawa_CG11350 and ATIshikawa_CG11460 and ATIshikawa_1G15610 and ATIshikawa_1G42930 and ATIshikawa_1G60460 and ATIshikawa_1G71010 and ATIshikawa_2G14360 and ATIshikawa_2G29790 and ATIshikawa_3G30240 and ATIshikawa_3G46160 and ATIshikawa_4G14180 and AtCg00070 and AtCg00080 and AtCg00220 and AtCg00300 and AtCg00550 and AtCg00560 and AtCg00570 and AtCg00690 and AtCg00700

1056. photosystem II (PSII_h_EXP_543), EC 1.10.3.9
   2 H2O, water [chloroplast] + 4 H+, proton [chloroplast] + 4 Photon [chloroplast] + 2 Plastoquinone-9 [chloroplast] + 0.00586738 prot_G00210 [chloroplast] + 0.00847227 prot_G00221 [chloroplast] + 0.0043989 prot_G00256 [chloroplast] + 0.00851752 prot_G00338 [chloroplast] + 0.00354605 prot_G00504 [chloroplast] + 0.00411388 prot_G00621 [chloroplast] + 0.00334461 prot_G00713 [chloroplast] + 0.0106049 prot_G00799 [chloroplast] + 0.00747528 prot_G01071 [chloroplast] + 0.0033811 prot_G01571 [chloroplast] + 0.00330264 prot_G01630 [chloroplast] + 0.0254391 prot_G01638 [chloroplast] + 0.0170967 prot_G01661 [chloroplast] + 0.0112498 prot_G01666 [chloroplast] + 0.0118793 prot_G01703 [chloroplast] + 0.00150243 prot_P56781 [chloroplast] + 0.0025454 prot_P56782 [chloroplast] + 0.00239724 prot_P56790 [chloroplast] + 0.00163125 prot_P60129 [chloroplast] + 0.00139477 prot_P61839 [chloroplast] + 0.00161446 prot_P62095 [chloroplast] + 0.00152104 prot_P62100 [chloroplast] + 0.00138054 prot_P62109 [chloroplast] + 0.00172321 prot_P62113 [chloroplast] => O2, oxygen [chloroplast] + 4 H+, proton [thylakoidLumen] + 2 Plastoquinol-9 [chloroplast]
   Genes: ATIshikawa_CG10140 and ATIshikawa_CG10200 and ATIshikawa_CG10440 and ATIshikawa_CG11170 and ATIshikawa_CG11340 and ATIshikawa_CG11470 and ATIshikawa_1G15610 and ATIshikawa_1G42930 and ATIshikawa_1G60460 and ATIshikawa_1G71010 and ATIshikawa_2G14360 and ATIshikawa_2G29790 and ATIshikawa_3G30240 and ATIshikawa_3G46160 and ATIshikawa_4G14180 and AtCg00070 and AtCg00080 and AtCg00220 and AtCg00300 and AtCg00550 and AtCg00560 and AtCg00570 and AtCg00690 and AtCg00700

1057. photosystem II (PSII_h_EXP_544), EC 1.10.3.9
   2 H2O, water [chloroplast] + 4 H+, proton [chloroplast] + 4 Photon [chloroplast] + 2 Plastoquinone-9 [chloroplast] + 0.00586738 prot_G00210 [chloroplast] + 0.00847227 prot_G00221 [chloroplast] + 0.0043989 prot_G00256 [chloroplast] + 0.00851752 prot_G00338 [chloroplast] + 0.00354605 prot_G00504 [chloroplast] + 0.00411388 prot_G00621 [chloroplast] + 0.00334461 prot_G00713 [chloroplast] + 0.0106049 prot_G00799 [chloroplast] + 0.00747528 prot_G01071 [chloroplast] + 0.0118793 prot_G01573 [chloroplast] + 0.00330264 prot_G01630 [chloroplast] + 0.0254391 prot_G01638 [chloroplast] + 0.0170967 prot_G01661 [chloroplast] + 0.0112498 prot_G01666 [chloroplast] + 0.0033811 prot_G01706 [chloroplast] + 0.00150243 prot_P56781 [chloroplast] + 0.0025454 prot_P56782 [chloroplast] + 0.00239724 prot_P56790 [chloroplast] + 0.00163125 prot_P60129 [chloroplast] + 0.00139477 prot_P61839 [chloroplast] + 0.00161446 prot_P62095 [chloroplast] + 0.00152104 prot_P62100 [chloroplast] + 0.00138054 prot_P62109 [chloroplast] + 0.00172321 prot_P62113 [chloroplast] => O2, oxygen [chloroplast] + 4 H+, proton [thylakoidLumen] + 2 Plastoquinol-9 [chloroplast]
   Genes: ATIshikawa_CG10200 and ATIshikawa_CG10250 and ATIshikawa_CG10440 and ATIshikawa_CG11170 and ATIshikawa_CG11340 and ATIshikawa_CG11350 and ATIshikawa_1G15610 and ATIshikawa_1G42930 and ATIshikawa_1G60460 and ATIshikawa_1G71010 and ATIshikawa_2G14360 and ATIshikawa_2G29790 and ATIshikawa_3G30240 and ATIshikawa_3G46160 and ATIshikawa_4G14180 and AtCg00070 and AtCg00080 and AtCg00220 and AtCg00300 and AtCg00550 and AtCg00560 and AtCg00570 and AtCg00690 and AtCg00700

1058. photosystem II (PSII_h_EXP_545), EC 1.10.3.9
   2 H2O, water [chloroplast] + 4 H+, proton [chloroplast] + 4 Photon [chloroplast] + 2 Plastoquinone-9 [chloroplast] + 0.00586738 prot_G00210 [chloroplast] + 0.00847227 prot_G00221 [chloroplast] + 0.0043989 prot_G00256 [chloroplast] + 0.00851752 prot_G00338 [chloroplast] + 0.00354605 prot_G00504 [chloroplast] + 0.00411388 prot_G00621 [chloroplast] + 0.00334461 prot_G00713 [chloroplast] + 0.0106049 prot_G00799 [chloroplast] + 0.00747528 prot_G01071 [chloroplast] + 0.0170967 prot_G01548 [chloroplast] + 0.0033811 prot_G01571 [chloroplast] + 0.0118793 prot_G01577 [chloroplast] + 0.00330264 prot_G01630 [chloroplast] + 0.0254391 prot_G01638 [chloroplast] + 0.0112498 prot_G01666 [chloroplast] + 0.00150243 prot_P56781 [chloroplast] + 0.0025454 prot_P56782 [chloroplast] + 0.00239724 prot_P56790 [chloroplast] + 0.00163125 prot_P60129 [chloroplast] + 0.00139477 prot_P61839 [chloroplast] + 0.00161446 prot_P62095 [chloroplast] + 0.00152104 prot_P62100 [chloroplast] + 0.00138054 prot_P62109 [chloroplast] + 0.00172321 prot_P62113 [chloroplast] => O2, oxygen [chloroplast] + 4 H+, proton [thylakoidLumen] + 2 Plastoquinol-9 [chloroplast]
   Genes: ATIshikawa_CG10010 and ATIshikawa_CG10200 and ATIshikawa_CG10440 and ATIshikawa_CG11170 and ATIshikawa_CG11460 and ATIshikawa_CG11470 and ATIshikawa_1G15610 and ATIshikawa_1G42930 and ATIshikawa_1G60460 and ATIshikawa_1G71010 and ATIshikawa_2G14360 and ATIshikawa_2G29790 and ATIshikawa_3G30240 and ATIshikawa_3G46160 and ATIshikawa_4G14180 and AtCg00070 and AtCg00080 and AtCg00220 and AtCg00300 and AtCg00550 and AtCg00560 and AtCg00570 and AtCg00690 and AtCg00700

1059. photosystem II (PSII_h_EXP_546), EC 1.10.3.9
   2 H2O, water [chloroplast] + 4 H+, proton [chloroplast] + 4 Photon [chloroplast] + 2 Plastoquinone-9 [chloroplast] + 0.00586738 prot_G00210 [chloroplast] + 0.00847227 prot_G00221 [chloroplast] + 0.0043989 prot_G00256 [chloroplast] + 0.00851752 prot_G00338 [chloroplast] + 0.00354605 prot_G00504 [chloroplast] + 0.00411388 prot_G00621 [chloroplast] + 0.00334461 prot_G00713 [chloroplast] + 0.0106049 prot_G00799 [chloroplast] + 0.00747528 prot_G01071 [chloroplast] + 0.0170967 prot_G01548 [chloroplast] + 0.0033811 prot_G01571 [chloroplast] + 0.0254697 prot_G01602 [chloroplast] + 0.00330264 prot_G01630 [chloroplast] + 0.0112498 prot_G01666 [chloroplast] + 0.0118793 prot_G01703 [chloroplast] + 0.00150243 prot_P56781 [chloroplast] + 0.0025454 prot_P56782 [chloroplast] + 0.00239724 prot_P56790 [chloroplast] + 0.00163125 prot_P60129 [chloroplast] + 0.00139477 prot_P61839 [chloroplast] + 0.00161446 prot_P62095 [chloroplast] + 0.00152104 prot_P62100 [chloroplast] + 0.00138054 prot_P62109 [chloroplast] + 0.00172321 prot_P62113 [chloroplast] => O2, oxygen [chloroplast] + 4 H+, proton [thylakoidLumen] + 2 Plastoquinol-9 [chloroplast]
   Genes: ATIshikawa_CG10140 and ATIshikawa_CG10200 and ATIshikawa_CG10300 and ATIshikawa_CG11170 and ATIshikawa_CG11460 and ATIshikawa_CG11470 and ATIshikawa_1G15610 and ATIshikawa_1G42930 and ATIshikawa_1G60460 and ATIshikawa_1G71010 and ATIshikawa_2G14360 and ATIshikawa_2G29790 and ATIshikawa_3G30240 and ATIshikawa_3G46160 and ATIshikawa_4G14180 and AtCg00070 and AtCg00080 and AtCg00220 and AtCg00300 and AtCg00550 and AtCg00560 and AtCg00570 and AtCg00690 and AtCg00700

1060. photosystem II (PSII_h_EXP_547), EC 1.10.3.9
   2 H2O, water [chloroplast] + 4 H+, proton [chloroplast] + 4 Photon [chloroplast] + 2 Plastoquinone-9 [chloroplast] + 0.00586738 prot_G00210 [chloroplast] + 0.00847227 prot_G00221 [chloroplast] + 0.0043989 prot_G00256 [chloroplast] + 0.00851752 prot_G00338 [chloroplast] + 0.00354605 prot_G00504 [chloroplast] + 0.00411388 prot_G00621 [chloroplast] + 0.00334461 prot_G00713 [chloroplast] + 0.0106049 prot_G00799 [chloroplast] + 0.00747528 prot_G01071 [chloroplast] + 0.0170967 prot_G01548 [chloroplast] + 0.0118793 prot_G01573 [chloroplast] + 0.0254697 prot_G01602 [chloroplast] + 0.00330264 prot_G01630 [chloroplast] + 0.0112498 prot_G01666 [chloroplast] + 0.0033811 prot_G01706 [chloroplast] + 0.00150243 prot_P56781 [chloroplast] + 0.0025454 prot_P56782 [chloroplast] + 0.00239724 prot_P56790 [chloroplast] + 0.00163125 prot_P60129 [chloroplast] + 0.00139477 prot_P61839 [chloroplast] + 0.00161446 prot_P62095 [chloroplast] + 0.00152104 prot_P62100 [chloroplast] + 0.00138054 prot_P62109 [chloroplast] + 0.00172321 prot_P62113 [chloroplast] => O2, oxygen [chloroplast] + 4 H+, proton [thylakoidLumen] + 2 Plastoquinol-9 [chloroplast]
   Genes: ATIshikawa_CG10200 and ATIshikawa_CG10250 and ATIshikawa_CG10300 and ATIshikawa_CG11170 and ATIshikawa_CG11350 and ATIshikawa_CG11460 and ATIshikawa_1G15610 and ATIshikawa_1G42930 and ATIshikawa_1G60460 and ATIshikawa_1G71010 and ATIshikawa_2G14360 and ATIshikawa_2G29790 and ATIshikawa_3G30240 and ATIshikawa_3G46160 and ATIshikawa_4G14180 and AtCg00070 and AtCg00080 and AtCg00220 and AtCg00300 and AtCg00550 and AtCg00560 and AtCg00570 and AtCg00690 and AtCg00700

1061. photosystem II (PSII_h_EXP_548), EC 1.10.3.9
   2 H2O, water [chloroplast] + 4 H+, proton [chloroplast] + 4 Photon [chloroplast] + 2 Plastoquinone-9 [chloroplast] + 0.00586738 prot_G00210 [chloroplast] + 0.00847227 prot_G00221 [chloroplast] + 0.0043989 prot_G00256 [chloroplast] + 0.00851752 prot_G00338 [chloroplast] + 0.00354605 prot_G00504 [chloroplast] + 0.00411388 prot_G00621 [chloroplast] + 0.00334461 prot_G00713 [chloroplast] + 0.0106049 prot_G00799 [chloroplast] + 0.00747528 prot_G01071 [chloroplast] + 0.0033811 prot_G01571 [chloroplast] + 0.0118793 prot_G01573 [chloroplast] + 0.0254697 prot_G01602 [chloroplast] + 0.00330264 prot_G01630 [chloroplast] + 0.0170967 prot_G01661 [chloroplast] + 0.0112498 prot_G01666 [chloroplast] + 0.00150243 prot_P56781 [chloroplast] + 0.0025454 prot_P56782 [chloroplast] + 0.00239724 prot_P56790 [chloroplast] + 0.00163125 prot_P60129 [chloroplast] + 0.00139477 prot_P61839 [chloroplast] + 0.00161446 prot_P62095 [chloroplast] + 0.00152104 prot_P62100 [chloroplast] + 0.00138054 prot_P62109 [chloroplast] + 0.00172321 prot_P62113 [chloroplast] => O2, oxygen [chloroplast] + 4 H+, proton [thylakoidLumen] + 2 Plastoquinol-9 [chloroplast]
   Genes: ATIshikawa_CG10200 and ATIshikawa_CG10250 and ATIshikawa_CG10300 and ATIshikawa_CG11170 and ATIshikawa_CG11340 and ATIshikawa_CG11470 and ATIshikawa_1G15610 and ATIshikawa_1G42930 and ATIshikawa_1G60460 and ATIshikawa_1G71010 and ATIshikawa_2G14360 and ATIshikawa_2G29790 and ATIshikawa_3G30240 and ATIshikawa_3G46160 and ATIshikawa_4G14180 and AtCg00070 and AtCg00080 and AtCg00220 and AtCg00300 and AtCg00550 and AtCg00560 and AtCg00570 and AtCg00690 and AtCg00700

1062. photosystem II (PSII_h_EXP_549), EC 1.10.3.9
   2 H2O, water [chloroplast] + 4 H+, proton [chloroplast] + 4 Photon [chloroplast] + 2 Plastoquinone-9 [chloroplast] + 0.00586738 prot_G00210 [chloroplast] + 0.00847227 prot_G00221 [chloroplast] + 0.0043989 prot_G00256 [chloroplast] + 0.00851752 prot_G00338 [chloroplast] + 0.00354605 prot_G00504 [chloroplast] + 0.00411388 prot_G00621 [chloroplast] + 0.00334461 prot_G00713 [chloroplast] + 0.0106049 prot_G00799 [chloroplast] + 0.00747528 prot_G01071 [chloroplast] + 0.0170967 prot_G01548 [chloroplast] + 0.0118793 prot_G01573 [chloroplast] + 0.0033811 prot_G01624 [chloroplast] + 0.00330264 prot_G01630 [chloroplast] + 0.0254391 prot_G01638 [chloroplast] + 0.0112498 prot_G01666 [chloroplast] + 0.00150243 prot_P56781 [chloroplast] + 0.0025454 prot_P56782 [chloroplast] + 0.00239724 prot_P56790 [chloroplast] + 0.00163125 prot_P60129 [chloroplast] + 0.00139477 prot_P61839 [chloroplast] + 0.00161446 prot_P62095 [chloroplast] + 0.00152104 prot_P62100 [chloroplast] + 0.00138054 prot_P62109 [chloroplast] + 0.00172321 prot_P62113 [chloroplast] => O2, oxygen [chloroplast] + 4 H+, proton [thylakoidLumen] + 2 Plastoquinol-9 [chloroplast]
   Genes: ATIshikawa_CG10200 and ATIshikawa_CG10250 and ATIshikawa_CG10440 and ATIshikawa_CG11170 and ATIshikawa_CG11190 and ATIshikawa_CG11460 and ATIshikawa_1G15610 and ATIshikawa_1G42930 and ATIshikawa_1G60460 and ATIshikawa_1G71010 and ATIshikawa_2G14360 and ATIshikawa_2G29790 and ATIshikawa_3G30240 and ATIshikawa_3G46160 and ATIshikawa_4G14180 and AtCg00070 and AtCg00080 and AtCg00220 and AtCg00300 and AtCg00550 and AtCg00560 and AtCg00570 and AtCg00690 and AtCg00700

1063. photosystem II (PSII_h_EXP_55), EC 1.10.3.9
   2 H2O, water [chloroplast] + 4 H+, proton [chloroplast] + 4 Photon [chloroplast] + 2 Plastoquinone-9 [chloroplast] + 0.00586738 prot_G00210 [chloroplast] + 0.00847227 prot_G00221 [chloroplast] + 0.0043989 prot_G00256 [chloroplast] + 0.00851752 prot_G00338 [chloroplast] + 0.00354605 prot_G00504 [chloroplast] + 0.00411388 prot_G00621 [chloroplast] + 0.00334461 prot_G00713 [chloroplast] + 0.00721216 prot_G01132 [chloroplast] + 0.0106338 prot_G01526 [chloroplast] + 0.0170967 prot_G01548 [chloroplast] + 0.0033811 prot_G01571 [chloroplast] + 0.0118793 prot_G01573 [chloroplast] + 0.0109669 prot_G01615 [chloroplast] + 0.00330264 prot_G01630 [chloroplast] + 0.0112498 prot_G01666 [chloroplast] + 0.00150243 prot_P56781 [chloroplast] + 0.0025454 prot_P56782 [chloroplast] + 0.00239724 prot_P56790 [chloroplast] + 0.00163125 prot_P60129 [chloroplast] + 0.00139477 prot_P61839 [chloroplast] + 0.00161446 prot_P62095 [chloroplast] + 0.00152104 prot_P62100 [chloroplast] + 0.00138054 prot_P62109 [chloroplast] + 0.00172321 prot_P62113 [chloroplast] => O2, oxygen [chloroplast] + 4 H+, proton [thylakoidLumen] + 2 Plastoquinol-9 [chloroplast]
   Genes: ATIshikawa_CG10200 and ATIshikawa_CG10210 and ATIshikawa_CG10250 and ATIshikawa_CG11170 and ATIshikawa_CG11460 and ATIshikawa_CG11470 and ATIshikawa_1G15610 and ATIshikawa_1G42930 and ATIshikawa_1G60460 and ATIshikawa_1G71010 and ATIshikawa_2G14360 and ATIshikawa_2G29790 and ATIshikawa_3G30240 and ATIshikawa_4G28850 and ATIshikawa_5G64990 and AtCg00070 and AtCg00080 and AtCg00220 and AtCg00300 and AtCg00550 and AtCg00560 and AtCg00570 and AtCg00690 and AtCg00700

1064. photosystem II (PSII_h_EXP_550), EC 1.10.3.9
   2 H2O, water [chloroplast] + 4 H+, proton [chloroplast] + 4 Photon [chloroplast] + 2 Plastoquinone-9 [chloroplast] + 0.00586738 prot_G00210 [chloroplast] + 0.00847227 prot_G00221 [chloroplast] + 0.0043989 prot_G00256 [chloroplast] + 0.00851752 prot_G00338 [chloroplast] + 0.00354605 prot_G00504 [chloroplast] + 0.00411388 prot_G00621 [chloroplast] + 0.00334461 prot_G00713 [chloroplast] + 0.0106049 prot_G00799 [chloroplast] + 0.00747528 prot_G01071 [chloroplast] + 0.0033811 prot_G01571 [chloroplast] + 0.0118793 prot_G01573 [chloroplast] + 0.00330264 prot_G01630 [chloroplast] + 0.0254391 prot_G01638 [chloroplast] + 0.0112498 prot_G01666 [chloroplast] + 0.0170967 prot_G01700 [chloroplast] + 0.00150243 prot_P56781 [chloroplast] + 0.0025454 prot_P56782 [chloroplast] + 0.00239724 prot_P56790 [chloroplast] + 0.00163125 prot_P60129 [chloroplast] + 0.00139477 prot_P61839 [chloroplast] + 0.00161446 prot_P62095 [chloroplast] + 0.00152104 prot_P62100 [chloroplast] + 0.00138054 prot_P62109 [chloroplast] + 0.00172321 prot_P62113 [chloroplast] => O2, oxygen [chloroplast] + 4 H+, proton [thylakoidLumen] + 2 Plastoquinol-9 [chloroplast]
   Genes: ATIshikawa_CG10200 and ATIshikawa_CG10250 and ATIshikawa_CG10440 and ATIshikawa_CG11170 and ATIshikawa_CG11180 and ATIshikawa_CG11470 and ATIshikawa_1G15610 and ATIshikawa_1G42930 and ATIshikawa_1G60460 and ATIshikawa_1G71010 and ATIshikawa_2G14360 and ATIshikawa_2G29790 and ATIshikawa_3G30240 and ATIshikawa_3G46160 and ATIshikawa_4G14180 and AtCg00070 and AtCg00080 and AtCg00220 and AtCg00300 and AtCg00550 and AtCg00560 and AtCg00570 and AtCg00690 and AtCg00700

1065. photosystem II (PSII_h_EXP_551), EC 1.10.3.9
   2 H2O, water [chloroplast] + 4 H+, proton [chloroplast] + 4 Photon [chloroplast] + 2 Plastoquinone-9 [chloroplast] + 0.00586738 prot_G00210 [chloroplast] + 0.00847227 prot_G00221 [chloroplast] + 0.0043989 prot_G00256 [chloroplast] + 0.00851752 prot_G00338 [chloroplast] + 0.00354605 prot_G00504 [chloroplast] + 0.00411388 prot_G00621 [chloroplast] + 0.00334461 prot_G00713 [chloroplast] + 0.0106049 prot_G00799 [chloroplast] + 0.00747528 prot_G01071 [chloroplast] + 0.00330264 prot_G01630 [chloroplast] + 0.0170967 prot_G01661 [chloroplast] + 0.0112498 prot_G01666 [chloroplast] + 0.0118793 prot_G01703 [chloroplast] + 0.0033811 prot_G01706 [chloroplast] + 0.0254697 prot_G01707 [chloroplast] + 0.00150243 prot_P56781 [chloroplast] + 0.0025454 prot_P56782 [chloroplast] + 0.00239724 prot_P56790 [chloroplast] + 0.00163125 prot_P60129 [chloroplast] + 0.00139477 prot_P61839 [chloroplast] + 0.00161446 prot_P62095 [chloroplast] + 0.00152104 prot_P62100 [chloroplast] + 0.00138054 prot_P62109 [chloroplast] + 0.00172321 prot_P62113 [chloroplast] => O2, oxygen [chloroplast] + 4 H+, proton [thylakoidLumen] + 2 Plastoquinol-9 [chloroplast]
   Genes: ATIshikawa_CG10140 and ATIshikawa_CG10200 and ATIshikawa_CG10510 and ATIshikawa_CG11170 and ATIshikawa_CG11340 and ATIshikawa_CG11350 and ATIshikawa_1G15610 and ATIshikawa_1G42930 and ATIshikawa_1G60460 and ATIshikawa_1G71010 and ATIshikawa_2G14360 and ATIshikawa_2G29790 and ATIshikawa_3G30240 and ATIshikawa_3G46160 and ATIshikawa_4G14180 and AtCg00070 and AtCg00080 and AtCg00220 and AtCg00300 and AtCg00550 and AtCg00560 and AtCg00570 and AtCg00690 and AtCg00700

1066. photosystem II (PSII_h_EXP_552), EC 1.10.3.9
   2 H2O, water [chloroplast] + 4 H+, proton [chloroplast] + 4 Photon [chloroplast] + 2 Plastoquinone-9 [chloroplast] + 0.00586738 prot_G00210 [chloroplast] + 0.00847227 prot_G00221 [chloroplast] + 0.0043989 prot_G00256 [chloroplast] + 0.00851752 prot_G00338 [chloroplast] + 0.00354605 prot_G00504 [chloroplast] + 0.00411388 prot_G00621 [chloroplast] + 0.00334461 prot_G00713 [chloroplast] + 0.0106049 prot_G00799 [chloroplast] + 0.00747528 prot_G01071 [chloroplast] + 0.0118793 prot_G01577 [chloroplast] + 0.00330264 prot_G01630 [chloroplast] + 0.0254697 prot_G01643 [chloroplast] + 0.0170967 prot_G01661 [chloroplast] + 0.0112498 prot_G01666 [chloroplast] + 0.0033811 prot_G01706 [chloroplast] + 0.00150243 prot_P56781 [chloroplast] + 0.0025454 prot_P56782 [chloroplast] + 0.00239724 prot_P56790 [chloroplast] + 0.00163125 prot_P60129 [chloroplast] + 0.00139477 prot_P61839 [chloroplast] + 0.00161446 prot_P62095 [chloroplast] + 0.00152104 prot_P62100 [chloroplast] + 0.00138054 prot_P62109 [chloroplast] + 0.00172321 prot_P62113 [chloroplast] => O2, oxygen [chloroplast] + 4 H+, proton [thylakoidLumen] + 2 Plastoquinol-9 [chloroplast]
   Genes: ATIshikawa_CG10010 and ATIshikawa_CG10200 and ATIshikawa_CG10640 and ATIshikawa_CG11170 and ATIshikawa_CG11340 and ATIshikawa_CG11350 and ATIshikawa_1G15610 and ATIshikawa_1G42930 and ATIshikawa_1G60460 and ATIshikawa_1G71010 and ATIshikawa_2G14360 and ATIshikawa_2G29790 and ATIshikawa_3G30240 and ATIshikawa_3G46160 and ATIshikawa_4G14180 and AtCg00070 and AtCg00080 and AtCg00220 and AtCg00300 and AtCg00550 and AtCg00560 and AtCg00570 and AtCg00690 and AtCg00700

1067. photosystem II (PSII_h_EXP_553), EC 1.10.3.9
   2 H2O, water [chloroplast] + 4 H+, proton [chloroplast] + 4 Photon [chloroplast] + 2 Plastoquinone-9 [chloroplast] + 0.00586738 prot_G00210 [chloroplast] + 0.00847227 prot_G00221 [chloroplast] + 0.0043989 prot_G00256 [chloroplast] + 0.00851752 prot_G00338 [chloroplast] + 0.00354605 prot_G00504 [chloroplast] + 0.00411388 prot_G00621 [chloroplast] + 0.00334461 prot_G00713 [chloroplast] + 0.0106049 prot_G00799 [chloroplast] + 0.00747528 prot_G01071 [chloroplast] + 0.0263364 prot_G01553 [chloroplast] + 0.0118793 prot_G01577 [chloroplast] + 0.0033811 prot_G01624 [chloroplast] + 0.00330264 prot_G01630 [chloroplast] + 0.0170967 prot_G01661 [chloroplast] + 0.0112498 prot_G01666 [chloroplast] + 0.00150243 prot_P56781 [chloroplast] + 0.0025454 prot_P56782 [chloroplast] + 0.00239724 prot_P56790 [chloroplast] + 0.00163125 prot_P60129 [chloroplast] + 0.00139477 prot_P61839 [chloroplast] + 0.00161446 prot_P62095 [chloroplast] + 0.00152104 prot_P62100 [chloroplast] + 0.00138054 prot_P62109 [chloroplast] + 0.00172321 prot_P62113 [chloroplast] => O2, oxygen [chloroplast] + 4 H+, proton [thylakoidLumen] + 2 Plastoquinol-9 [chloroplast]
   Genes: ATIshikawa_CG10010 and ATIshikawa_CG10200 and ATIshikawa_CG10790 and ATIshikawa_CG11170 and ATIshikawa_CG11190 and ATIshikawa_CG11340 and ATIshikawa_1G15610 and ATIshikawa_1G42930 and ATIshikawa_1G60460 and ATIshikawa_1G71010 and ATIshikawa_2G14360 and ATIshikawa_2G29790 and ATIshikawa_3G30240 and ATIshikawa_3G46160 and ATIshikawa_4G14180 and AtCg00070 and AtCg00080 and AtCg00220 and AtCg00300 and AtCg00550 and AtCg00560 and AtCg00570 and AtCg00690 and AtCg00700

1068. photosystem II (PSII_h_EXP_554), EC 1.10.3.9
   2 H2O, water [chloroplast] + 4 H+, proton [chloroplast] + 4 Photon [chloroplast] + 2 Plastoquinone-9 [chloroplast] + 0.00586738 prot_G00210 [chloroplast] + 0.00847227 prot_G00221 [chloroplast] + 0.0043989 prot_G00256 [chloroplast] + 0.00851752 prot_G00338 [chloroplast] + 0.00354605 prot_G00504 [chloroplast] + 0.00411388 prot_G00621 [chloroplast] + 0.00334461 prot_G00713 [chloroplast] + 0.0106049 prot_G00799 [chloroplast] + 0.00747528 prot_G01071 [chloroplast] + 0.0263364 prot_G01553 [chloroplast] + 0.0118793 prot_G01577 [chloroplast] + 0.00330264 prot_G01630 [chloroplast] + 0.0112498 prot_G01666 [chloroplast] + 0.0170967 prot_G01700 [chloroplast] + 0.0033811 prot_G01706 [chloroplast] + 0.00150243 prot_P56781 [chloroplast] + 0.0025454 prot_P56782 [chloroplast] + 0.00239724 prot_P56790 [chloroplast] + 0.00163125 prot_P60129 [chloroplast] + 0.00139477 prot_P61839 [chloroplast] + 0.00161446 prot_P62095 [chloroplast] + 0.00152104 prot_P62100 [chloroplast] + 0.00138054 prot_P62109 [chloroplast] + 0.00172321 prot_P62113 [chloroplast] => O2, oxygen [chloroplast] + 4 H+, proton [thylakoidLumen] + 2 Plastoquinol-9 [chloroplast]
   Genes: ATIshikawa_CG10010 and ATIshikawa_CG10200 and ATIshikawa_CG10790 and ATIshikawa_CG11170 and ATIshikawa_CG11180 and ATIshikawa_CG11350 and ATIshikawa_1G15610 and ATIshikawa_1G42930 and ATIshikawa_1G60460 and ATIshikawa_1G71010 and ATIshikawa_2G14360 and ATIshikawa_2G29790 and ATIshikawa_3G30240 and ATIshikawa_3G46160 and ATIshikawa_4G14180 and AtCg00070 and AtCg00080 and AtCg00220 and AtCg00300 and AtCg00550 and AtCg00560 and AtCg00570 and AtCg00690 and AtCg00700

1069. photosystem II (PSII_h_EXP_555), EC 1.10.3.9
   2 H2O, water [chloroplast] + 4 H+, proton [chloroplast] + 4 Photon [chloroplast] + 2 Plastoquinone-9 [chloroplast] + 0.00586738 prot_G00210 [chloroplast] + 0.00847227 prot_G00221 [chloroplast] + 0.0043989 prot_G00256 [chloroplast] + 0.00851752 prot_G00338 [chloroplast] + 0.00354605 prot_G00504 [chloroplast] + 0.00411388 prot_G00621 [chloroplast] + 0.00334461 prot_G00713 [chloroplast] + 0.0106049 prot_G00799 [chloroplast] + 0.00747528 prot_G01071 [chloroplast] + 0.0170967 prot_G01548 [chloroplast] + 0.0118793 prot_G01577 [chloroplast] + 0.00330264 prot_G01630 [chloroplast] + 0.0112498 prot_G01666 [chloroplast] + 0.0033811 prot_G01706 [chloroplast] + 0.0254697 prot_G01707 [chloroplast] + 0.00150243 prot_P56781 [chloroplast] + 0.0025454 prot_P56782 [chloroplast] + 0.00239724 prot_P56790 [chloroplast] + 0.00163125 prot_P60129 [chloroplast] + 0.00139477 prot_P61839 [chloroplast] + 0.00161446 prot_P62095 [chloroplast] + 0.00152104 prot_P62100 [chloroplast] + 0.00138054 prot_P62109 [chloroplast] + 0.00172321 prot_P62113 [chloroplast] => O2, oxygen [chloroplast] + 4 H+, proton [thylakoidLumen] + 2 Plastoquinol-9 [chloroplast]
   Genes: ATIshikawa_CG10010 and ATIshikawa_CG10200 and ATIshikawa_CG10510 and ATIshikawa_CG11170 and ATIshikawa_CG11350 and ATIshikawa_CG11460 and ATIshikawa_1G15610 and ATIshikawa_1G42930 and ATIshikawa_1G60460 and ATIshikawa_1G71010 and ATIshikawa_2G14360 and ATIshikawa_2G29790 and ATIshikawa_3G30240 and ATIshikawa_3G46160 and ATIshikawa_4G14180 and AtCg00070 and AtCg00080 and AtCg00220 and AtCg00300 and AtCg00550 and AtCg00560 and AtCg00570 and AtCg00690 and AtCg00700

1070. photosystem II (PSII_h_EXP_556), EC 1.10.3.9
   2 H2O, water [chloroplast] + 4 H+, proton [chloroplast] + 4 Photon [chloroplast] + 2 Plastoquinone-9 [chloroplast] + 0.00586738 prot_G00210 [chloroplast] + 0.00847227 prot_G00221 [chloroplast] + 0.0043989 prot_G00256 [chloroplast] + 0.00851752 prot_G00338 [chloroplast] + 0.00354605 prot_G00504 [chloroplast] + 0.00411388 prot_G00621 [chloroplast] + 0.00334461 prot_G00713 [chloroplast] + 0.0106049 prot_G00799 [chloroplast] + 0.00747528 prot_G01071 [chloroplast] + 0.0033811 prot_G01571 [chloroplast] + 0.0118793 prot_G01577 [chloroplast] + 0.00330264 prot_G01630 [chloroplast] + 0.0170967 prot_G01661 [chloroplast] + 0.0112498 prot_G01666 [chloroplast] + 0.0254697 prot_G01707 [chloroplast] + 0.00150243 prot_P56781 [chloroplast] + 0.0025454 prot_P56782 [chloroplast] + 0.00239724 prot_P56790 [chloroplast] + 0.00163125 prot_P60129 [chloroplast] + 0.00139477 prot_P61839 [chloroplast] + 0.00161446 prot_P62095 [chloroplast] + 0.00152104 prot_P62100 [chloroplast] + 0.00138054 prot_P62109 [chloroplast] + 0.00172321 prot_P62113 [chloroplast] => O2, oxygen [chloroplast] + 4 H+, proton [thylakoidLumen] + 2 Plastoquinol-9 [chloroplast]
   Genes: ATIshikawa_CG10010 and ATIshikawa_CG10200 and ATIshikawa_CG10510 and ATIshikawa_CG11170 and ATIshikawa_CG11340 and ATIshikawa_CG11470 and ATIshikawa_1G15610 and ATIshikawa_1G42930 and ATIshikawa_1G60460 and ATIshikawa_1G71010 and ATIshikawa_2G14360 and ATIshikawa_2G29790 and ATIshikawa_3G30240 and ATIshikawa_3G46160 and ATIshikawa_4G14180 and AtCg00070 and AtCg00080 and AtCg00220 and AtCg00300 and AtCg00550 and AtCg00560 and AtCg00570 and AtCg00690 and AtCg00700

1071. photosystem II (PSII_h_EXP_557), EC 1.10.3.9
   2 H2O, water [chloroplast] + 4 H+, proton [chloroplast] + 4 Photon [chloroplast] + 2 Plastoquinone-9 [chloroplast] + 0.00586738 prot_G00210 [chloroplast] + 0.00847227 prot_G00221 [chloroplast] + 0.0043989 prot_G00256 [chloroplast] + 0.00851752 prot_G00338 [chloroplast] + 0.00354605 prot_G00504 [chloroplast] + 0.00411388 prot_G00621 [chloroplast] + 0.00334461 prot_G00713 [chloroplast] + 0.0106049 prot_G00799 [chloroplast] + 0.00747528 prot_G01071 [chloroplast] + 0.0033811 prot_G01624 [chloroplast] + 0.00330264 prot_G01630 [chloroplast] + 0.0254697 prot_G01643 [chloroplast] + 0.0170967 prot_G01661 [chloroplast] + 0.0112498 prot_G01666 [chloroplast] + 0.0118793 prot_G01703 [chloroplast] + 0.00150243 prot_P56781 [chloroplast] + 0.0025454 prot_P56782 [chloroplast] + 0.00239724 prot_P56790 [chloroplast] + 0.00163125 prot_P60129 [chloroplast] + 0.00139477 prot_P61839 [chloroplast] + 0.00161446 prot_P62095 [chloroplast] + 0.00152104 prot_P62100 [chloroplast] + 0.00138054 prot_P62109 [chloroplast] + 0.00172321 prot_P62113 [chloroplast] => O2, oxygen [chloroplast] + 4 H+, proton [thylakoidLumen] + 2 Plastoquinol-9 [chloroplast]
   Genes: ATIshikawa_CG10140 and ATIshikawa_CG10200 and ATIshikawa_CG10640 and ATIshikawa_CG11170 and ATIshikawa_CG11190 and ATIshikawa_CG11340 and ATIshikawa_1G15610 and ATIshikawa_1G42930 and ATIshikawa_1G60460 and ATIshikawa_1G71010 and ATIshikawa_2G14360 and ATIshikawa_2G29790 and ATIshikawa_3G30240 and ATIshikawa_3G46160 and ATIshikawa_4G14180 and AtCg00070 and AtCg00080 and AtCg00220 and AtCg00300 and AtCg00550 and AtCg00560 and AtCg00570 and AtCg00690 and AtCg00700

1072. photosystem II (PSII_h_EXP_558), EC 1.10.3.9
   2 H2O, water [chloroplast] + 4 H+, proton [chloroplast] + 4 Photon [chloroplast] + 2 Plastoquinone-9 [chloroplast] + 0.00586738 prot_G00210 [chloroplast] + 0.00847227 prot_G00221 [chloroplast] + 0.0043989 prot_G00256 [chloroplast] + 0.00851752 prot_G00338 [chloroplast] + 0.00354605 prot_G00504 [chloroplast] + 0.00411388 prot_G00621 [chloroplast] + 0.00334461 prot_G00713 [chloroplast] + 0.0106049 prot_G00799 [chloroplast] + 0.00747528 prot_G01071 [chloroplast] + 0.00330264 prot_G01630 [chloroplast] + 0.0254697 prot_G01643 [chloroplast] + 0.0112498 prot_G01666 [chloroplast] + 0.0170967 prot_G01700 [chloroplast] + 0.0118793 prot_G01703 [chloroplast] + 0.0033811 prot_G01706 [chloroplast] + 0.00150243 prot_P56781 [chloroplast] + 0.0025454 prot_P56782 [chloroplast] + 0.00239724 prot_P56790 [chloroplast] + 0.00163125 prot_P60129 [chloroplast] + 0.00139477 prot_P61839 [chloroplast] + 0.00161446 prot_P62095 [chloroplast] + 0.00152104 prot_P62100 [chloroplast] + 0.00138054 prot_P62109 [chloroplast] + 0.00172321 prot_P62113 [chloroplast] => O2, oxygen [chloroplast] + 4 H+, proton [thylakoidLumen] + 2 Plastoquinol-9 [chloroplast]
   Genes: ATIshikawa_CG10140 and ATIshikawa_CG10200 and ATIshikawa_CG10640 and ATIshikawa_CG11170 and ATIshikawa_CG11180 and ATIshikawa_CG11350 and ATIshikawa_1G15610 and ATIshikawa_1G42930 and ATIshikawa_1G60460 and ATIshikawa_1G71010 and ATIshikawa_2G14360 and ATIshikawa_2G29790 and ATIshikawa_3G30240 and ATIshikawa_3G46160 and ATIshikawa_4G14180 and AtCg00070 and AtCg00080 and AtCg00220 and AtCg00300 and AtCg00550 and AtCg00560 and AtCg00570 and AtCg00690 and AtCg00700

1073. photosystem II (PSII_h_EXP_559), EC 1.10.3.9
   2 H2O, water [chloroplast] + 4 H+, proton [chloroplast] + 4 Photon [chloroplast] + 2 Plastoquinone-9 [chloroplast] + 0.00586738 prot_G00210 [chloroplast] + 0.00847227 prot_G00221 [chloroplast] + 0.0043989 prot_G00256 [chloroplast] + 0.00851752 prot_G00338 [chloroplast] + 0.00354605 prot_G00504 [chloroplast] + 0.00411388 prot_G00621 [chloroplast] + 0.00334461 prot_G00713 [chloroplast] + 0.0106049 prot_G00799 [chloroplast] + 0.00747528 prot_G01071 [chloroplast] + 0.0263364 prot_G01553 [chloroplast] + 0.0033811 prot_G01624 [chloroplast] + 0.00330264 prot_G01630 [chloroplast] + 0.0112498 prot_G01666 [chloroplast] + 0.0170967 prot_G01700 [chloroplast] + 0.0118793 prot_G01703 [chloroplast] + 0.00150243 prot_P56781 [chloroplast] + 0.0025454 prot_P56782 [chloroplast] + 0.00239724 prot_P56790 [chloroplast] + 0.00163125 prot_P60129 [chloroplast] + 0.00139477 prot_P61839 [chloroplast] + 0.00161446 prot_P62095 [chloroplast] + 0.00152104 prot_P62100 [chloroplast] + 0.00138054 prot_P62109 [chloroplast] + 0.00172321 prot_P62113 [chloroplast] => O2, oxygen [chloroplast] + 4 H+, proton [thylakoidLumen] + 2 Plastoquinol-9 [chloroplast]
   Genes: ATIshikawa_CG10140 and ATIshikawa_CG10200 and ATIshikawa_CG10790 and ATIshikawa_CG11170 and ATIshikawa_CG11180 and ATIshikawa_CG11190 and ATIshikawa_1G15610 and ATIshikawa_1G42930 and ATIshikawa_1G60460 and ATIshikawa_1G71010 and ATIshikawa_2G14360 and ATIshikawa_2G29790 and ATIshikawa_3G30240 and ATIshikawa_3G46160 and ATIshikawa_4G14180 and AtCg00070 and AtCg00080 and AtCg00220 and AtCg00300 and AtCg00550 and AtCg00560 and AtCg00570 and AtCg00690 and AtCg00700

1074. photosystem II (PSII_h_EXP_56), EC 1.10.3.9
   2 H2O, water [chloroplast] + 4 H+, proton [chloroplast] + 4 Photon [chloroplast] + 2 Plastoquinone-9 [chloroplast] + 0.00586738 prot_G00210 [chloroplast] + 0.00847227 prot_G00221 [chloroplast] + 0.0043989 prot_G00256 [chloroplast] + 0.00851752 prot_G00338 [chloroplast] + 0.00354605 prot_G00504 [chloroplast] + 0.00411388 prot_G00621 [chloroplast] + 0.00334461 prot_G00713 [chloroplast] + 0.00721216 prot_G01132 [chloroplast] + 0.0106338 prot_G01526 [chloroplast] + 0.0170967 prot_G01548 [chloroplast] + 0.00330264 prot_G01630 [chloroplast] + 0.0254391 prot_G01638 [chloroplast] + 0.0112498 prot_G01666 [chloroplast] + 0.0118793 prot_G01703 [chloroplast] + 0.0033811 prot_G01706 [chloroplast] + 0.00150243 prot_P56781 [chloroplast] + 0.0025454 prot_P56782 [chloroplast] + 0.00239724 prot_P56790 [chloroplast] + 0.00163125 prot_P60129 [chloroplast] + 0.00139477 prot_P61839 [chloroplast] + 0.00161446 prot_P62095 [chloroplast] + 0.00152104 prot_P62100 [chloroplast] + 0.00138054 prot_P62109 [chloroplast] + 0.00172321 prot_P62113 [chloroplast] => O2, oxygen [chloroplast] + 4 H+, proton [thylakoidLumen] + 2 Plastoquinol-9 [chloroplast]
   Genes: ATIshikawa_CG10140 and ATIshikawa_CG10200 and ATIshikawa_CG10440 and ATIshikawa_CG11170 and ATIshikawa_CG11350 and ATIshikawa_CG11460 and ATIshikawa_1G15610 and ATIshikawa_1G42930 and ATIshikawa_1G60460 and ATIshikawa_1G71010 and ATIshikawa_2G14360 and ATIshikawa_2G29790 and ATIshikawa_3G30240 and ATIshikawa_4G28850 and ATIshikawa_5G64990 and AtCg00070 and AtCg00080 and AtCg00220 and AtCg00300 and AtCg00550 and AtCg00560 and AtCg00570 and AtCg00690 and AtCg00700